MetaCyc:plaunotol biosynthesis in an organism or community that the file does not name
Subsystem of Model Exported from COBRA Toolbox (emilpaulitz/PCM), a genome-scale metabolic model of an organism or community that the file does not name. It holds 16 reactions and 8 genes.

- [PR0101] Isopentenyl_diphosphate + [PR010301] trans_trans-Farnesyl_diphosphate => Diphosphate, Pyrophosphate + Geranylgeranyl_diphosphate in the chloroplast. geranylgeranyl pyrophosphate synthetase d0 (EC 2.5.1.29), encoded by ATws_4_2G18620. KEGG R02061.
- Diphosphate, Pyrophosphate + Geranylgeranyl_diphosphate => [PR0101] Isopentenyl_diphosphate + [PR010301] trans_trans-Farnesyl_diphosphate in the chloroplast. geranylgeranyl_pyrophosphate_synthetase_d0 (reversible) (EC 2.5.1.29), encoded by ATws_4_2G18620. KEGG R02061.
- [PR0101] Isopentenyl_diphosphate + [PR010301] trans_trans-Farnesyl_diphosphate => Diphosphate, Pyrophosphate + Geranylgeranyl_diphosphate in the chloroplast. geranylgeranyl pyrophosphate synthetase d0 (EC 2.5.1.29), encoded by ATws_4_3G23600. KEGG R02061.
- Diphosphate, Pyrophosphate + Geranylgeranyl_diphosphate => [PR0101] Isopentenyl_diphosphate + [PR010301] trans_trans-Farnesyl_diphosphate in the chloroplast. geranylgeranyl_pyrophosphate_synthetase_d0 (reversible) (EC 2.5.1.29), encoded by ATws_4_3G23600. KEGG R02061.
- [PR0101] Isopentenyl_diphosphate + [PR010301] trans_trans-Farnesyl_diphosphate => Diphosphate, Pyrophosphate + Geranylgeranyl_diphosphate in the chloroplast. geranylgeranyl pyrophosphate synthetase d0 (EC 2.5.1.29), encoded by ATws_4_3G23630. KEGG R02061.
- Diphosphate, Pyrophosphate + Geranylgeranyl_diphosphate => [PR0101] Isopentenyl_diphosphate + [PR010301] trans_trans-Farnesyl_diphosphate in the chloroplast. geranylgeranyl_pyrophosphate_synthetase_d0 (reversible) (EC 2.5.1.29), encoded by ATws_4_3G23630. KEGG R02061.
- [PR0101] Isopentenyl_diphosphate + [PR010301] trans_trans-Farnesyl_diphosphate => Diphosphate, Pyrophosphate + Geranylgeranyl_diphosphate in the chloroplast. geranylgeranyl pyrophosphate synthetase d0 (EC 2.5.1.29), encoded by ATws_4_3G23650. KEGG R02061.
- Diphosphate, Pyrophosphate + Geranylgeranyl_diphosphate => [PR0101] Isopentenyl_diphosphate + [PR010301] trans_trans-Farnesyl_diphosphate in the chloroplast. geranylgeranyl_pyrophosphate_synthetase_d0 (reversible) (EC 2.5.1.29), encoded by ATws_4_3G23650. KEGG R02061.
- [PR0101] Isopentenyl_diphosphate + [PR010301] trans_trans-Farnesyl_diphosphate => Diphosphate, Pyrophosphate + Geranylgeranyl_diphosphate in the chloroplast. geranylgeranyl pyrophosphate synthetase d0 (EC 2.5.1.29), encoded by ATws_4_3G38060. KEGG R02061.
- Diphosphate, Pyrophosphate + Geranylgeranyl_diphosphate => [PR0101] Isopentenyl_diphosphate + [PR010301] trans_trans-Farnesyl_diphosphate in the chloroplast. geranylgeranyl_pyrophosphate_synthetase_d0 (reversible) (EC 2.5.1.29), encoded by ATws_4_3G38060. KEGG R02061.
- [PR0101] Isopentenyl_diphosphate + [PR010301] trans_trans-Farnesyl_diphosphate => Diphosphate, Pyrophosphate + Geranylgeranyl_diphosphate in the chloroplast. geranylgeranyl pyrophosphate synthetase d0 (EC 2.5.1.29), encoded by ATws_4_3G38820. KEGG R02061.
- Diphosphate, Pyrophosphate + Geranylgeranyl_diphosphate => [PR0101] Isopentenyl_diphosphate + [PR010301] trans_trans-Farnesyl_diphosphate in the chloroplast. geranylgeranyl_pyrophosphate_synthetase_d0 (reversible) (EC 2.5.1.29), encoded by ATws_4_3G38820. KEGG R02061.
- [PR0101] Isopentenyl_diphosphate + [PR010301] trans_trans-Farnesyl_diphosphate => Diphosphate, Pyrophosphate + Geranylgeranyl_diphosphate in the chloroplast. geranylgeranyl pyrophosphate synthetase d0 (EC 2.5.1.29), encoded by ATws_4_4G44030. KEGG R02061.
- Diphosphate, Pyrophosphate + Geranylgeranyl_diphosphate => [PR0101] Isopentenyl_diphosphate + [PR010301] trans_trans-Farnesyl_diphosphate in the chloroplast. geranylgeranyl_pyrophosphate_synthetase_d0 (reversible) (EC 2.5.1.29), encoded by ATws_4_4G44030. KEGG R02061.
- [PR0101] Isopentenyl_diphosphate + [PR010301] trans_trans-Farnesyl_diphosphate => Diphosphate, Pyrophosphate + Geranylgeranyl_diphosphate in the chloroplast. geranylgeranyl pyrophosphate synthetase d0 (EC 2.5.1.29), encoded by ATws_4_4G45660. KEGG R02061.
- Diphosphate, Pyrophosphate + Geranylgeranyl_diphosphate => [PR0101] Isopentenyl_diphosphate + [PR010301] trans_trans-Farnesyl_diphosphate in the chloroplast. geranylgeranyl_pyrophosphate_synthetase_d0 (reversible) (EC 2.5.1.29), encoded by ATws_4_4G45660. KEGG R02061.